One subsystem of UTI89 (AuReMe/MeneVal), a genome-scale metabolic model of an organism or community that the file does not name: 8 reactions and 21 genes.

reaction | equation | compartment | EC | gene rule | PMID
aconitate hydratase 2 | citrate <-> cis-aconitate + H2O | cytosol | - | (UTI89_C1547) or (UTI89_C0131) or (UTI89_C0769) | -
cis-aconitate hydratase | cis-aconitate + H2O <-> D-threo-isocitrate | cytosol | - | (UTI89_C0131) or (UTI89_C1547) or (UTI89_C0769) | -
fumarate hydratase class II | (S)-malate <-> H2O + fumarate | cytosol | - | (UTI89_C4715) or (UTI89_C1799) or (UTI89_C1800) | -
fumarate reductase 13 kDa hydrophobic protein | a menaquinol + fumarate <-> a menaquinone + succinate | cytosol | - | (UTI89_C4751) or (UTI89_C4753) or (UTI89_C4752) or (UTI89_C4754) | -
succinyl-CoA synthetase | succinate + CoA + ATP <-> succinyl-CoA + ADP + phosphate | cytosol | - | (UTI89_C4635 and UTI89_C0724) or (UTI89_C0723) or (UTI89_C0724) or (UTI89_C4635) or (UTI89_C4634) | -
malate dehydrogenase | (S)-malate + NAD+ <-> oxaloacetate + NADH + H+ | cytosol | - | (UTI89_C3667) or (UTI89_C1697) or (UTI89_C0804) or (UTI89_C4117) or (UTI89_C2490) | -
citrate lyase beta chain (acyl lyase subunit) | (3S)-citryl-CoA <-> oxaloacetate + acetyl-CoA | cytosol | - | UTI89_C0620 | -
putative electron transport protein YccM | 2 an oxidized ferredoxin [iron-sulfur] cluster + pyruvate + CoA <-> acetyl-CoA + CO2 + 2 a reduced ferredoxin [iron-sulfur] cluster + H+ | cytosol | - | UTI89_C1055 | -

Subsystem: reductive TCA cycle II